One subsystem of AGORA2 Staphylococcus epidermidis VCU037, a genome-scale metabolic model of Staphylococcus epidermidis VCU037, version 2.01: 6 reactions and 11 genes.

- Water + Lactose 6-phosphate ⇌ 6-Phospho-D-galactose + beta D-glucose in the cytosol. 6-phospho-beta-galactosidase (EC 3.2.1.85), encoded by SEVCU037_RS09865 or WP_002470087.1. MetaNetX MNXR59466.
- 6-Phospho-D-galactose ⇌ D-Tagatose 6-phosphate in the cytosol. galactose-6-phosphate isomerase (EC 5.3.1.26), encoded by SEVCU037_RS09835 or SEVCU037_RS09840. MetaNetX MNXR55526.
- 2-Dehydro-3-deoxy-D-galactonate 6-phosphate ⇌ Glyceraldehyde 3-phosphate + Pyruvate in the cytosol. 2-dehydro-3-deoxy-6-phosphogalactonate aldolase (EC 4.1.2.21), encoded by folB or WP_002456801.1 or SEVCU037_RS03330. MetaNetX MNXR55208.
- D-Tagatose 1,6-biphosphate ⇌ Dihydroxyacetone phosphate + Glyceraldehyde 3-phosphate in the cytosol. Tagatose-bisphosphate aldolase (EC 4.1.2.40), encoded by SEVCU037_RS09850. MetaNetX MNXR51075.
- D-Glucose 1-phosphate + proton + UTP ⇌ Diphosphate + UDPglucose in the cytosol. UTP-Glucose-1-Phosphate Uridylyltransferase (EC 2.7.7.9), encoded by WP_002456674.1 or SEVCU037_RS04810. MetaNetX MNXR69105.
- UDPglucose ⇌ UDP-D-galactose(2-) in the cytosol. UDPglucose 4-Epimerase (EC 5.1.3.2), encoded by EQW00_RS11050. KEGG R00291; MetaNetX MNXR105057.

Subsystem: Galactose metabolism